Pentose phosphate pathway in Calditerrivibrio nitroreducens DSM 19672
Subsystem of KBase model GCF_000183405.1, a genome-scale metabolic model of Calditerrivibrio nitroreducens DSM 19672. It holds 5 reactions and 5 genes.
The model file names no subsystems; reactions are grouped by the subsystem or pathway that their identifiers have in BiGG, VMH, KEGG or MetaCyc, so a group may be only a fragment of its pathway.

reaction | equation | compartment | EC | gene rule | PMID
sedoheptulose-7-phosphate:D-glyceraldehyde-3-phosphate glyceronetransferase | Glyceraldehyde3-phosphate + Sedoheptulose7-phosphate <-> D-fructose-6-phosphate + D-Erythrose4-phosphate | cytosol | 2.2.1.2 | CALNI_RS05160 | -
Sedoheptulose-7-phosphate:D-glyceraldehyde-3-phosphate glycolaldehyde transferase | Glyceraldehyde3-phosphate + Sedoheptulose7-phosphate <-> ribose-5-phosphate + D-Xylulose5-phosphate | cytosol | 2.2.1.1 | CALNI_RS02090 | -
D-ribose-5-phosphate aldose-ketose-isomerase | ribose-5-phosphate <-> D-Ribulose5-phosphate | cytosol | 5.3.1.6 | CALNI_RS02965 | -
D-Ribulose-5-phosphate 3-epimerase | D-Ribulose5-phosphate <-> D-Xylulose5-phosphate | cytosol | 5.1.3.1 | CALNI_RS06405 | -
ATP:D-ribose-5-phosphate diphosphotransferase | ATP + ribose-5-phosphate <-> AMP + H+ + PRPP | cytosol | 2.7.6.1 | CALNI_RS01175 | -